output (mishakula-group/BioEMMA_article): phosphopantothenate biosynthesis III (archaebacteria)
Organism: an organism or community that the file does not name
3 reactions and 2 genes.

1. 2-dehydropantoate formaldehyde-lyase (3-methyl-2-oxobutanoate-forming), EC 2.1.2.11
   Formaldehyde + 3-Methyl-2-oxobutanoate -> 2-Dehydropantoate  (cytosol)
   Genes: GJPNBCKF_01629
   KEGG R01216; MetaNetX MNXR94792

2. 5,10-Methylenetetrahydrofolate:3-methyl-2-oxobutanoate hydroxymethyltransferase, EC 2.1.2.11
   H2O + 5-10-Methylenetetrahydrofolate + 3-Methyl-2-oxobutanoate <-> Tetrahydrofolate + 2-Dehydropantoate  (cytosol)
   Genes: GJPNBCKF_01629
   KEGG R01226; MetaNetX MNXR101702

3. (R)-Pantoate:NADP+ 2-oxidoreductase, EC 1.1.1.169
   NADP + Pantoate <-> H+ + NADPH + 2-Dehydropantoate  (cytosol)
   Genes: GJPNBCKF_02496
   KEGG R02472; MetaNetX MNXR97779